Folate Metabolism in an organism or community that the file does not name
Subsystem of iECED1_1282 (pascalaldo/bigg_models_data), a genome-scale metabolic model of an organism or community that the file does not name. It holds 9 reactions and 10 genes.

1. Glycolaldehyde dehydrogenase, EC 1.2.1.21
   Glycolaldehyde + NAD+ + H2O => 2 H+ + Glycolate + NADH  (cytosol)
   Genes: ECED1_1573

2. Aminomethyltransferase, EC 2.1.2.10
   H+ + 5-Formyltetrahydrofolate => 5,10-Methenyltetrahydrofolate + H2O  (cytosol)
   Genes: ECED1_3370

3. methenyltetrahydrofolate cyclohydrolase, EC 1.5.1.15, 3.5.4.9
   5,10-Methenyltetrahydrofolate + H2O <=> H+ + 10-Formyltetrahydrofolate  (cytosol)
   Genes: ECED1_0549

4. formyltetrahydrofolate deformylase, EC 3.5.1.10
   H2O + 10-Formyltetrahydrofolate => H+ + 5,6,7,8-Tetrahydrofolate + Formate  (cytosol)
   Genes: ECED1_1383

5. formate-tetrahydrofolate ligase, EC 6.3.4.3
   ATP + 5,6,7,8-Tetrahydrofolate + Formate => Phosphate + ADP + 10-Formyltetrahydrofolate  (cytosol)

6. Glycine Cleavage System, EC 1.4.4.2, 1.8.1.4, 2.1.2.10
   5,6,7,8-Tetrahydrofolate + Glycine + NAD+ => Ammonium + NADH + CO2 + 5,10-Methylenetetrahydrofolate  (cytosol)
   Genes: ECED1_3362 and ECED1_3361 and ECED1_3363 and ECED1_0120

7. methylenetetrahydrofolate dehydrogenase (NADP), EC 1.5.1.5
   NADP+ + 5,10-Methylenetetrahydrofolate <=> 5,10-Methenyltetrahydrofolate + NADPH  (cytosol)
   Genes: ECED1_0549

8. Tetrahydrofolate aminomethyltransferase, EC 2.1.2.10
   5,10-Methenyltetrahydrofolate + H2O => H+ + 5-Formyltetrahydrofolate  (cytosol)
   Genes: ECED1_2978

9. 5,10-methylenetetrahydrofolate reductase (NADH), EC 1.5.1.20
   2 H+ + NADH + 5,10-Methylenetetrahydrofolate => NAD+ + 5-Methyltetrahydrofolate  (cytosol)
   Genes: ECED1_4647

Genes: ECED1_3370, ECED1_1383, ECED1_1573, ECED1_3362, ECED1_3361, ECED1_3363, ECED1_0120, ECED1_0549, ECED1_4647, ECED1_2978